MetaCyc:inosine-5'-phosphate biosynthesis II in an organism or community that the file does not name
Subsystem of Model Exported from COBRA Toolbox (emilpaulitz/PCM), a genome-scale metabolic model of an organism or community that the file does not name. It holds 8 reactions and 5 genes.

- 5-Aminoimidazole ribonucleotide + CO2, carbon dioxide + 0.209697 prot_G00486 -> H+, proton + 5-amino-1-(5-phosphonato-D-ribosyl)imidazolium-4-carboxylate in the chloroplast. PIMCAR carboxy-lyase (EC 4.1.1.21), encoded by ATKyr_1_2G38130.
- H+, proton + 5-amino-1-(5-phosphonato-D-ribosyl)imidazolium-4-carboxylate + 0.209697 prot_G00486 -> 5-Aminoimidazole ribonucleotide + CO2, carbon dioxide in the chloroplast. 1-(5-phospho-D-ribosyl)-5-amino-4-imidazolecarboxylate carboxy-lyase (EC 4.1.1.21), encoded by ATKyr_1_2G38130.
- 5-Aminoimidazole ribonucleotide + CO2, carbon dioxide + 0.209697 prot_G00486 -> H+, proton + 5-amino-1-(5-phosphonato-D-ribosyl)imidazolium-4-carboxylate in the chloroplast. 1-(5-phospho-D-ribosyl)-5-amino-4-imidazolecarboxylate carboxy-lyase (reversible) (EC 4.1.1.21), encoded by ATKyr_1_2G38130.
- Adenosine 5-triphosphate + Aspartate + 5-amino-1-(5-phosphonato-D-ribosyl)imidazolium-4-carboxylate + 0.138602 prot_G00772 -> Adenosine 5-diphosphate + Orthophosphate + 2 H+, proton + (2S)-2-[5-amino-1-(5-O-phosphonato-beta-D-ribosyl)imidazole-4-carboxamido]succinate in the chloroplast. SAICAR synthetase (EC 6.3.2.6), encoded by ATKyr_1_3G30380.
- (2S)-2-[5-amino-1-(5-O-phosphonato-beta-D-ribosyl)imidazole-4-carboxamido]succinate + 1.83548 prot_G00120 -> 5-amino-1-(5-phospho-D-ribosyl)imidazole-4-carboxamide + Fumarate in the chloroplast. 1-(5'-phosphoribosyl)-5-amino-4-(N-succinocarboxamide)-imidazole AMP-lyase (EC 4.3.2.2), encoded by ATKyr_1_1G41430.
- (2S)-2-[5-amino-1-(5-O-phosphonato-beta-D-ribosyl)imidazole-4-carboxamido]succinate + 1.85419 prot_G01184 -> 5-amino-1-(5-phospho-D-ribosyl)imidazole-4-carboxamide + Fumarate in the chloroplast. 1-(5'-phosphoribosyl)-5-amino-4-(N-succinocarboxamide)-imidazole AMP-lyase (EC 4.3.2.2), encoded by ATKyr_1_4G25870.
- H2O, water + Inosine 5-Monophosphate + 1.74832 prot_G00417 -> 5-Formamidoimidazole-4-carboxamide ribotide in the chloroplast. IMP 1,2-hydrolase (decyclizing) (EC 3.5.4.10), encoded by ATKyr_1_2G35590.
- 5-Formamidoimidazole-4-carboxamide ribotide + 1.74832 prot_G00417 -> H2O, water + Inosine 5-Monophosphate in the chloroplast. IMP 1,2-hydrolase (decyclizing) (reversible) (EC 3.5.4.10), encoded by ATKyr_1_2G35590.

Genes: ATKyr_1_2G38130, ATKyr_1_2G35590, ATKyr_1_1G41430, ATKyr_1_4G25870, ATKyr_1_3G30380